698952.3 (emmamglass/bacterialvaginosis_interactions): Glycine, serine and threonine metabolism
Organism: Gardnerella vaginalis 0288E
12 reactions and 12 genes.
The model file names no subsystems; reactions are grouped by the subsystem or pathway that their identifiers have in BiGG, VMH, KEGG or MetaCyc, so a group may be only a fragment of its pathway.
Identifiers like rsq:Rsph17025_3177 are KEGG genes, often of other species, which seem to stand in for this genome's matching genes.

- Ectoine + H2O ⇌ (2S)-2-acetamido-4-aminobutanoate in the cytosol. R09800 (EC 3.5.4.44), encoded by rsq:Rsph17025_3177.
- L-Homoserine + ATP → O-Phospho-L-homoserine + ADP + H+ in the cytosol. ATP:L-homoserine O-phosphotransferase (EC 2.7.1.39), encoded by gvh:HMPREF9231_1047 or gvh:HMPREF9231_1240.
- H2O + O-Phospho-L-homoserine → L-Threonine + Phosphate in the cytosol. O-Phospho-L-homoserine phospho-lyase (adding water) (EC 4.2.3.1, 4.2.99.2), encoded by gvh:HMPREF9231_0704.
- ATP + L-Aspartate ⇌ ADP + 4-Phospho-L-aspartate in the cytosol. Aspartate Kinase (EC 2.7.2.4), encoded by blo:BL0493 or gvg:HMPREF0421_20042.
- NADPH + 4-Phospho-L-aspartate + H+ ⇌ NADP + Phosphate + L-Aspartate4-semialdehyde in the cytosol. Aspartate-Semialdehyde Dehydrogenase (EC 1.2.1.11), encoded by gvg:HMPREF0421_20040 or kci:CKCE_0405.
- NAD + L-Homoserine ⇌ NADH + H+ + L-Aspartate4-semialdehyde in the cytosol. Homoserine Dehydrogenase (EC 1.1.1.3), encoded by gvg:HMPREF0421_20315.
- NADP + L-Homoserine ⇌ NADPH + H+ + L-Aspartate4-semialdehyde in the cytosol. Homoserine Dehydrogenase (EC 1.1.1.3), encoded by gvg:HMPREF0421_20315.
- phosphoserine + H2O → Phosphate + L-Serine in the cytosol. L-O-Phosphoserine phosphohydrolase (EC 3.1.3.3), encoded by gvg:HMPREF0421_20795.
- L-Serine → NH3 + Pyruvate in the cytosol. L-Serine Ammonia-Lyase (EC 4.2.1.13, 4.3.1.17, 4.3.1.19), encoded by gvg:HMPREF0421_20456.
- 5-10-Methylenetetrahydrofolate + H2O + Glycine ⇌ L-Serine + Tetrahydrofolate in the cytosol. 5,10-Methylenetetrahydrofolate:glycine hydroxymethyltransferase (EC 2.1.2.1), no gene assigned.
- L-Serine + Indoleglycerol phosphate ⇌ H2O + L-Tryptophan + Glyceraldehyde3-phosphate in the cytosol. L-Serine Hydro-Lyase [Adding 1-C-(Indol-3-Yl)Glycerol 3-Phosphate; L-Tryptophan And Glyceraldehyde-3-Phosphate-Forming] (EC 4.2.1.20), no gene assigned.
- Creatine + H2O → Urea + Sarcosine in the cytosol. Creatine amidinohydrolase (EC 3.5.3.3), encoded by bph:Bphy_6284.

Genes: gvg:HMPREF0421_20040, kci:CKCE_0405, rsq:Rsph17025_3177, gvh:HMPREF9231_1047, gvh:HMPREF9231_1240, blo:BL0493, gvg:HMPREF0421_20042, gvg:HMPREF0421_20315, gvh:HMPREF9231_0704, gvg:HMPREF0421_20795, bph:Bphy_6284, gvg:HMPREF0421_20456